Pathway: Metabolic pathways - Streptomyces actuosus (part 9 of 9)
KEGG pathway sact01100
Organism: Streptomyces actuosus (Prokaryotes > Bacteria > Actinomycetota > Streptomyces)
Derived from the reference map by orthology, which does not show that the pathway is active here.
Only part of this genome's gene assignments is listed here.

## Further reactions
* N-Methylhistamine <=> Methylimidazole acetaldehyde. N-Methylhistamine + H2O + Oxygen <=> Methylimidazole acetaldehyde + Ammonia + Hydrogen peroxide (R04674, EC 1.4.3.4). Catalysed by monoamine oxidase: DMT42_00815, DMT42_00890, DMT42_08030.
* Mannitol <=> D-Mannitol 1-phosphate. D-Mannitol 1-phosphate + H2O <=> Mannitol + Orthophosphate (R02167, EC 3.1.3.22). Catalysed by mannitol-1-/sugar-/sorbitol-6-phosphatase: DMT42_06780, DMT42_35775.
* Nicotinamide-beta-riboside <=> Nicotinamide. Nicotinamide-beta-riboside + Orthophosphate <=> Nicotinamide + alpha-D-Ribose 1-phosphate (R02294, EC 2.4.2.1). Catalysed by purine-nucleoside phosphorylase: DMT42_24485.
* Nicotinamide-beta-riboside <=> Nicotinamide D-ribonucleotide. Nicotinamide D-ribonucleotide + H2O <=> Nicotinamide-beta-riboside + Orthophosphate (R02323, EC 3.1.3.5). Catalysed by 5'-nucleotidase: DMT42_18240; 5'-nucleotidase: DMT42_14990.
* Nicotinamide D-ribonucleotide <=> NAD+. NAD+ + H2O <=> AMP + Nicotinamide D-ribonucleotide (R00103, EC 3.6.1.22). Catalysed by NAD+ diphosphatase: DMT42_25810.
* Nicotinamide D-ribonucleotide <=> NAD+. ATP + Nicotinamide D-ribonucleotide <=> Diphosphate + NAD+ (R00137, EC 2.7.7.18). Catalysed by nicotinate-nucleotide adenylyltransferase: DMT42_13380.
* Nicotinamide D-ribonucleotide <=> Nicotinate D-ribonucleotide. Nicotinamide D-ribonucleotide + H2O <=> Nicotinate D-ribonucleotide + Ammonia (R02322, EC 3.5.1.42). Catalysed by nicotinamide-nucleotide amidase: DMT42_28655.
* L-Rhamnulose <=> L-Rhamnulose 1-phosphate. ATP + L-Rhamnulose <=> ADP + L-Rhamnulose 1-phosphate (R03014, EC 2.7.1.5). Catalysed by rhamnulokinase: DMT42_34570.
* Deoxycytidine <=> Deoxyuridine. Deoxycytidine + H2O <=> Deoxyuridine + Ammonia (R02485, EC 3.5.4.5). Catalysed by cytidine deaminase: DMT42_13795, DMT42_24365.
* Deoxyuridine <=> dUMP. ATP + Deoxyuridine <=> ADP + dUMP (R02099, EC 2.7.1.21). Catalysed by thymidine kinase: DMT42_29165.
* Deoxyuridine <=> dUMP. dUMP + H2O <=> Deoxyuridine + Orthophosphate (R02102, EC 3.1.3.5). Catalysed by 5'-nucleotidase: DMT42_18240; 5'-nucleotidase: DMT42_14990.
* Deoxyuridine <=> Uracil. Deoxyuridine + Orthophosphate <=> Uracil + 2-Deoxy-D-ribose 1-phosphate (R02484, EC 2.4.2.4, 2.4.2.1). Catalysed by thymidine phosphorylase: DMT42_24370; purine-nucleoside phosphorylase: DMT42_24485.
* (R)-S-Lactoylglutathione <=> Methylglyoxal. (R)-S-Lactoylglutathione <=> Glutathione + Methylglyoxal (R02530, EC 4.4.1.5). Catalysed by lactoylglutathione lyase: DMT42_13715.
* beta-D-Fructose 6-phosphate <=> alpha-D-Glucose 6-phosphate. alpha-D-Glucose 6-phosphate <=> beta-D-Fructose 6-phosphate (R02740, EC 5.3.1.9). Catalysed by glucose-6-phosphate isomerase: DMT42_09040, DMT42_31950.
* 2-Deoxy-D-ribose 5-phosphate <=> D-Glyceraldehyde 3-phosphate. 2-Deoxy-D-ribose 5-phosphate <=> D-Glyceraldehyde 3-phosphate + Acetaldehyde (R01066, EC 4.1.2.4). Catalysed by deoxyribose-phosphate aldolase: deoC (DMT42_24465).
* 2-Deoxy-D-ribose 5-phosphate <=> Deoxyribose. 2-Deoxy-D-ribose 5-phosphate + ADP <=> Deoxyribose + ATP (R02750, EC 2.7.1.15). Catalysed by ribokinase: rbsK, DMT42_14420.
* 3-Oxoacyl-[acyl-carrier protein] <=> (3R)-3-Hydroxyacyl-[acyl-carrier protein]. (3R)-3-Hydroxyacyl-[acyl-carrier protein] + NADP+ <=> 3-Oxoacyl-[acyl-carrier protein] + NADPH + H+ (R02767, EC 1.1.1.100). Catalysed by 3-oxoacyl-[acyl-carrier protein] reductase: DMT42_05655, fabG, DMT42_08355, DMT42_17910, DMT42_19790, DMT42_20980, DMT42_22615, DMT42_30765, DMT42_36690.
* (3R)-3-Hydroxyacyl-[acyl-carrier protein] <=> trans-2,3-Dehydroacyl-[acyl-carrier protein]. (3R)-3-Hydroxyacyl-[acyl-carrier protein] <=> trans-2,3-Dehydroacyl-[acyl-carrier protein] + H2O (R10208, EC 4.2.1.59). Catalysed by 3-hydroxyacyl-[acyl-carrier-protein] dehydratase: DMT42_19795, DMT42_19800.
* UDP-N-acetylmuramoyl-L-alanine <=> UDP-N-acetylmuramoyl-L-alanyl-D-glutamate. ATP + UDP-N-acetylmuramoyl-L-alanine + D-Glutamate <=> ADP + Orthophosphate + UDP-N-acetylmuramoyl-L-alanyl-D-glutamate (R02783, EC 6.3.2.9). Catalysed by UDP-N-acetylmuramoylalanine--D-glutamate ligase: DMT42_10420.
* UDP-N-acetylmuramoyl-L-alanyl-gamma-D-glutamyl-L-lysine <=> UDPMurNAc(oyl-L-Ala-D-gamma-Glu-L-Lys-D-Ala-D-Ala). ATP + UDP-N-acetylmuramoyl-L-alanyl-gamma-D-glutamyl-L-lysine + D-Alanyl-D-alanine <=> ADP + Orthophosphate + UDPMurNAc(oyl-L-Ala-D-gamma-Glu-L-Lys-D-Ala-D-Ala) (R04573, EC 6.3.2.10). Catalysed by UDP-N-acetylmuramoyl-tripeptide--D-alanyl-D-alanine ligase: DMT42_10430.
* UDPMurNAc(oyl-L-Ala-D-gamma-Glu-L-Lys-D-Ala-D-Ala) <=> MurAc(oyl-L-Ala-D-gamma-Glu-L-Lys-D-Ala-D-Ala)-diphospho-undecaprenol. UDPMurNAc(oyl-L-Ala-D-gamma-Glu-L-Lys-D-Ala-D-Ala) + di-trans,poly-cis-Undecaprenyl phosphate <=> UMP + MurAc(oyl-L-Ala-D-gamma-Glu-L-Lys-D-Ala-D-Ala)-diphospho-undecaprenol (R05629, EC 2.7.8.13). Catalysed by phospho-N-acetylmuramoyl-pentapeptide-transferase: DMT42_10425.
* MurAc(oyl-L-Ala-D-gamma-Glu-L-Lys-D-Ala-D-Ala)-diphospho-undecaprenol <=> Undecaprenyl-diphospho-N-acetylmuramoyl-(N-acetylglucosamine)-L-alanyl-gamma-D-glutamyl-L-lysyl-D-alanyl-D-alanine. MurAc(oyl-L-Ala-D-gamma-Glu-L-Lys-D-Ala-D-Ala)-diphospho-undecaprenol + UDP-N-acetyl-alpha-D-glucosamine <=> Undecaprenyl-diphospho-N-acetylmuramoyl-(N-acetylglucosamine)-L-alanyl-gamma-D-glutamyl-L-lysyl-D-alanyl-D-alanine + UDP (R05662, EC 2.4.1.227). Catalysed by UDP-N-acetylglucosamine--N-acetylmuramyl-(pentapeptide) pyrophosphoryl-undecaprenol N-acetylglucosamine transferase: murG.
* Undecaprenyl-diphospho-N-acetylmuramoyl-(N-acetylglucosamine)-L-alanyl-gamma-D-glutamyl-L-lysyl-D-alanyl-D-alanine <=> Undecaprenyl-diphospho-N-acetylmuramoyl-(N-acetylglucosamine)-L-alanyl-D-isoglutaminyl-L-lysyl-D-alanyl-D-alanine. ATP + Undecaprenyl-diphospho-N-acetylmuramoyl-(N-acetylglucosamine)-L-alanyl-gamma-D-glutamyl-L-lysyl-D-alanyl-D-alanine + Ammonia <=> ADP + Orthophosphate + Undecaprenyl-diphospho-N-acetylmuramoyl-(N-acetylglucosamine)-L-alanyl-D-isoglutaminyl-L-lysyl-D-alanyl-D-alanine (R05030, EC 6.3.5.13). Catalysed by lipid II isoglutaminyl synthase (glutamine-hydrolysing): DMT42_05090; lipid II isoglutaminyl synthase (glutamine-hydrolysing): DMT42_05085.
* XTP <=> Xanthosine 5'-phosphate. XTP + H2O <=> Xanthosine 5'-phosphate + Diphosphate (R02720, EC 3.6.1.66). Catalysed by XTP/dITP diphosphohydrolase: rdgB.
* 5-Hydroxyindoleacetaldehyde <=> Serotonin. Serotonin + H2O + Oxygen <=> 5-Hydroxyindoleacetaldehyde + Ammonia + Hydrogen peroxide (R02908, EC 1.4.3.4). Catalysed by monoamine oxidase: DMT42_00815, DMT42_00890, DMT42_08030.
* Pantetheine <=> Pantetheine 4'-phosphate. ATP + Pantetheine <=> ADP + Pantetheine 4'-phosphate (R02971, EC 2.7.1.33). Catalysed by type I pantothenate kinase: DMT42_23490; type III pantothenate kinase: DMT42_21875.
* UDP-N-acetylmuramoyl-L-alanine <=> UDP-N-acetylmuramate. ATP + UDP-N-acetylmuramate + L-Alanine <=> ADP + Orthophosphate + UDP-N-acetylmuramoyl-L-alanine (R03193, EC 6.3.2.8). Catalysed by UDP-N-acetylmuramate--alanine ligase: DMT42_29780.
* O-Acetyl-L-homoserine <=> L-Cystathionine. O-Acetyl-L-homoserine + L-Cysteine <=> L-Cystathionine + Acetate (R03217, EC 2.5.1.48). Catalysed by cystathionine gamma-synthase: DMT42_24625.
* 4-Trimethylammoniobutanal <=> 4-Trimethylammoniobutanoate. 4-Trimethylammoniobutanal + NAD+ + H2O <=> 4-Trimethylammoniobutanoate + NADH + H+ (R03283, EC 1.2.1.3). Catalysed by aldehyde dehydrogenase (NAD+): DMT42_02990, DMT42_07615, DMT42_21690, DMT42_24460.
* 3-Hydroxyphenylacetate <=> 3,4-Dihydroxyphenylacetate. 3-Hydroxyphenylacetate + Oxygen + NADH + H+ <=> 3,4-Dihydroxyphenylacetate + NAD+ + H2O (R03299, EC 1.14.14.9). Catalysed by anthranilate 3-monooxygenase (FAD) / 4-hydroxyphenylacetate 3-monooxygenase: DMT42_33040.
* 2-Carboxy-2,5-dihydro-5-oxofuran-2-acetate <=> 3-Carboxy-cis,cis-muconate (R03307, EC 5.5.1.2). Catalysed by 3-carboxy-cis,cis-muconate cycloisomerase: pcaB (DMT42_32150).
* 3-Carboxy-cis,cis-muconate <=> 3,4-Dihydroxybenzoate. 3,4-Dihydroxybenzoate + Oxygen <=> 3-Carboxy-cis,cis-muconate (R01631, EC 1.13.11.3). Catalysed by protocatechuate 3,4-dioxygenase, alpha subunit: pcaG (DMT42_32155).
* 2-Carboxy-2,5-dihydro-5-oxofuran-2-acetate <=> 2-Oxo-2,3-dihydrofuran-5-acetate. 2-Carboxy-2,5-dihydro-5-oxofuran-2-acetate <=> 2-Oxo-2,3-dihydrofuran-5-acetate + CO2 (R03470, EC 4.1.1.44). Catalysed by 4-carboxymuconolactone decarboxylase: DMT42_06925; 3-oxoadipate enol-lactonase / 4-carboxymuconolactone decarboxylase: DMT42_30985, DMT42_32145.
* 2',3'-Cyclic AMP <=> 3'-AMP. 2',3'-Cyclic AMP + H2O <=> 3'-AMP (R03537, EC 3.1.4.16). Catalysed by 2',3'-cyclic-nucleotide 2'-phosphodiesterase / 3'-nucleotidase: DMT42_09500.
* 3'-AMP <=> Adenosine. 3'-AMP + H2O <=> Adenosine + Orthophosphate (R01562, EC 3.1.3.6). Catalysed by 2',3'-cyclic-nucleotide 2'-phosphodiesterase / 3'-nucleotidase: DMT42_09500.
* 2',3'-Cyclic UMP <=> 3'-UMP. 2',3'-Cyclic UMP + H2O <=> 3'-UMP (R03538, EC 3.1.4.16). Catalysed by 2',3'-cyclic-nucleotide 2'-phosphodiesterase / 3'-nucleotidase: DMT42_09500.
* 3'-UMP <=> Uridine. 3'-UMP + H2O <=> Uridine + Orthophosphate (R01877, EC 3.1.3.6). Catalysed by 2',3'-cyclic-nucleotide 2'-phosphodiesterase / 3'-nucleotidase: DMT42_09500.
* Carbamate <=> Carbamoyl phosphate. ATP + Carbamate <=> ADP + Carbamoyl phosphate (R01395, EC 6.3.5.5). Catalysed by carbamoyl-phosphate synthase large subunit: carB; carbamoyl-phosphate synthase small subunit: DMT42_06335.
* D-Allose 6-phosphate <=> D-Allulose 6-phosphate (R09030, EC 5.3.1.6). Catalysed by ribose 5-phosphate isomerase B: DMT42_03310, DMT42_13605.
* L-Selenocysteine <=> L-Alanine + Hydrogen selenide. L-Selenocysteine + Reduced acceptor <=> Hydrogen selenide + L-Alanine + Acceptor (R03599, EC 4.4.1.16). Catalysed by cysteine desulfurase / selenocysteine lyase: DMT42_08895.
* 5,6-Dihydroxyindole <=> Indole-5,6-quinone. 2 5,6-Dihydroxyindole + Oxygen <=> 2 Indole-5,6-quinone + 2 H2O (R04884, EC 1.14.18.1). Catalysed by tyrosinase: DMT42_02855, DMT42_14210.
* Aminoacetone <=> Methylglyoxal. Aminoacetone + H2O + Oxygen <=> Methylglyoxal + Ammonia + Hydrogen peroxide (R02529, EC 1.4.3.21, 1.4.3.4). Catalysed by monoamine oxidase: DMT42_00815, DMT42_00890, DMT42_08030; primary-amine oxidase: DMT42_29955.
* Phylloquinone <=> Phylloquinol. Phylloquinone + NADH + H+ <=> Phylloquinol + NAD+ (R03816, EC 1.6.5.2). Catalysed by NAD(P)H dehydrogenase (quinone): DMT42_27880; NAD(P)H dehydrogenase (quinone): DMT42_00085, DMT42_22885, DMT42_37400.
* Glutaminyl-tRNA <=> L-Glutamyl-tRNA(Gln). Glutaminyl-tRNA + L-Glutamate + Orthophosphate + ADP <=> L-Glutamyl-tRNA(Gln) + L-Glutamine + ATP + H2O (R03905, EC 6.3.5.7). Catalysed by aspartyl-tRNA(Asn)/glutamyl-tRNA(Gln) amidotransferase subunit A: DMT42_27380, DMT42_36730; aspartyl-tRNA(Asn)/glutamyl-tRNA(Gln) amidotransferase subunit B: DMT42_27390; aspartyl-tRNA(Asn)/glutamyl-tRNA(Gln) amidotransferase subunit C: DMT42_27375.
* 2',3'-Cyclic CMP <=> 3'-CMP. 2',3'-Cyclic CMP + H2O <=> 3'-CMP (R03929, EC 3.1.4.16). Catalysed by 2',3'-cyclic-nucleotide 2'-phosphodiesterase / 3'-nucleotidase: DMT42_09500.
* 3'-CMP <=> Cytidine. 3'-CMP + H2O <=> Cytidine + Orthophosphate (R02370, EC 3.1.3.6). Catalysed by 2',3'-cyclic-nucleotide 2'-phosphodiesterase / 3'-nucleotidase: DMT42_09500.
* 3-Hydroxyisovaleryl-CoA <=> 3-Methylcrotonyl-CoA. 3-Hydroxyisovaleryl-CoA <=> 3-Methylcrotonyl-CoA + H2O (R04137, EC 4.2.1.17). Catalysed by enoyl-CoA hydratase: DMT42_27145; 3-hydroxyacyl-CoA dehydrogenase / enoyl-CoA hydratase / 3-hydroxybutyryl-CoA epimerase: DMT42_32335.
* Globoside <=> alpha-D-Galactosyl-(1->4)-beta-D-galactosyl-(1->4)-beta-D-glucosyl-(1<->1)-ceramide. alpha-D-Galactosyl-(1->4)-beta-D-galactosyl-(1->4)-beta-D-glucosyl-(1<->1)-ceramide + N-Acetyl-D-galactosamine <=> Globoside + H2O (R04184, EC 3.2.1.52). Catalysed by hexosaminidase: DMT42_01885, DMT42_14675, DMT42_15430, DMT42_24190.
* alpha-D-Galactosyl-(1->4)-beta-D-galactosyl-(1->4)-beta-D-glucosyl-(1<->1)-ceramide <=> Lactosylceramide. alpha-D-Galactosyl-(1->4)-beta-D-galactosyl-(1->4)-beta-D-glucosyl-(1<->1)-ceramide + H2O <=> D-Galactose + Lactosylceramide (R03618, EC 3.2.1.22). Catalysed by alpha-galactosidase: DMT42_01310, DMT42_04430, DMT42_35850.
* (2S,3S)-3-Hydroxy-2-methylbutanoyl-CoA <=> 2-Methylacetoacetyl-CoA. (2S,3S)-3-Hydroxy-2-methylbutanoyl-CoA + NAD+ <=> 2-Methylacetoacetyl-CoA + NADH + H+ (R04203, EC 1.1.1.35). Catalysed by 3-hydroxyacyl-CoA dehydrogenase / enoyl-CoA hydratase / 3-hydroxybutyryl-CoA epimerase: DMT42_32335.
* (2S,3S)-3-Hydroxy-2-methylbutanoyl-CoA <=> 2-Methylbut-2-enoyl-CoA. (2S,3S)-3-Hydroxy-2-methylbutanoyl-CoA <=> 2-Methylbut-2-enoyl-CoA + H2O (R04204, EC 4.2.1.17). Catalysed by enoyl-CoA hydratase: DMT42_27145; 3-hydroxyacyl-CoA dehydrogenase / enoyl-CoA hydratase / 3-hydroxybutyryl-CoA epimerase: DMT42_32335.
* 2-Methylbut-2-enoyl-CoA <=> (S)-2-Methylbutanoyl-CoA. (S)-2-Methylbutanoyl-CoA + Acceptor <=> 2-Methylbut-2-enoyl-CoA + Reduced acceptor (R03172, EC 1.3.8.5, 1.3.8.7). Catalysed by acyl-CoA dehydrogenase: DMT42_07505, DMT42_29490; short-chain 2-methylacyl-CoA dehydrogenase: DMT42_14640.
* (1E)-4-Oxobut-1-ene-1,2,4-tricarboxylate <=> (1E,3E)-4-Hydroxybuta-1,3-diene-1,2,4-tricarboxylate (R07839, EC 5.3.2.8). Catalysed by 4-oxalomesaconate tautomerase: DMT42_32985.
* O-1-Alk-1-enyl-2-acyl-sn-glycero-3-phosphoethanolamine <=> 1-Alkenyl-2-acylglycerol. O-1-Alk-1-enyl-2-acyl-sn-glycero-3-phosphoethanolamine + H2O <=> 1-Alkenyl-2-acylglycerol + Ethanolamine phosphate (R07381, EC 3.1.4.3). Catalysed by phospholipase C: DMT42_31760, DMT42_32090.
* 4-Carboxy-4-hydroxy-2-oxoadipate <=> (1E)-4-Oxobut-1-ene-1,2,4-tricarboxylate. 4-Carboxy-4-hydroxy-2-oxoadipate <=> (1E)-4-Oxobut-1-ene-1,2,4-tricarboxylate + H2O (R04478, EC 4.2.1.83). Catalysed by 4-oxalomesaconate hydratase: DMT42_32975.
* N-Acetyl-D-galactosaminyl-(N-acetylneuraminyl)-D-galactosyl-D-glucosylceramide <=> GM3. N-Acetyl-D-galactosaminyl-(N-acetylneuraminyl)-D-galactosyl-D-glucosylceramide + H2O <=> GM3 + N-Acetyl-D-galactosamine (R04586, EC 3.2.1.52). Catalysed by hexosaminidase: DMT42_01885, DMT42_14675, DMT42_15430, DMT42_24190.
* Cortolone <=> Tetrahydrocortisone. Cortolone + NAD+ <=> Tetrahydrocortisone + NADH + H+ (R04831, EC 1.1.1.53). Catalysed by 3alpha(or 20beta)-hydroxysteroid dehydrogenase: DMT42_03415.
* Cortol <=> Urocortisol. Cortol + NAD+ <=> Urocortisol + NADH + H+ (R04834, EC 1.1.1.53). Catalysed by 3alpha(or 20beta)-hydroxysteroid dehydrogenase: DMT42_03415.
* Pregnanediol <=> Pregnanolone. Pregnanediol + NAD+ <=> Pregnanolone + NADH + H+ (R04847, EC 1.1.1.53). Catalysed by 3alpha(or 20beta)-hydroxysteroid dehydrogenase: DMT42_03415.
* 3-(3-Hydroxyphenyl)propanoic acid <=> 3-(2,3-Dihydroxyphenyl)propanoate. 3-(3-Hydroxyphenyl)propanoic acid + Oxygen + NADH + H+ <=> 3-(2,3-Dihydroxyphenyl)propanoate + H2O + NAD+ (R06786, EC 1.14.13.127). Catalysed by 3-(3-hydroxy-phenyl)propionate hydroxylase: DMT42_00345, DMT42_28740.
* Phenylpropanoate <=> cis-3-(Carboxy-ethyl)-3,5-cyclo-hexadiene-1,2-diol. Phenylpropanoate + Oxygen + NADH + H+ <=> cis-3-(Carboxy-ethyl)-3,5-cyclo-hexadiene-1,2-diol + NAD+ (R06782, EC 1.14.12.19). Catalysed by 3-phenylpropionate/trans-cinnamate dioxygenase ferredoxin reductase component: DMT42_10530, DMT42_12710; 3-phenylpropionate/trans-cinnamate dioxygenase ferredoxin component: DMT42_08905.
* 5-Hydroxyindoleacetaldehyde <=> 5-Hydroxyindoleacetate. 5-Hydroxyindoleacetaldehyde + NAD+ + H2O <=> 5-Hydroxyindoleacetate + H+ + NADH (R04903, EC 1.2.1.3). Catalysed by aldehyde dehydrogenase (NAD+): DMT42_02990, DMT42_07615, DMT42_21690, DMT42_24460.
* 5-Hydroxykynurenamine <=> 4,6-Dihydroxyquinoline. 5-Hydroxykynurenamine + H2O + Oxygen <=> 4,6-Dihydroxyquinoline + Ammonia + Hydrogen peroxide + H2O (R04908, EC 1.4.3.4). Catalysed by monoamine oxidase: DMT42_00815, DMT42_00890, DMT42_08030.
* Se-Methyl-L-selenocysteine <=> Methaneselenol. Se-Methyl-L-selenocysteine + H2O <=> Pyruvate + Ammonia + Methaneselenol (R09366, EC 4.4.1.1). Catalysed by cystathionine gamma-lyase: DMT42_19425.
* L-Selenocysteine <=> L-Selenocystathionine. O-Phosphorylhomoserine + L-Selenocysteine <=> L-Selenocystathionine + Orthophosphate (R04944, EC 2.5.1.48). Catalysed by cystathionine gamma-synthase: DMT42_24625.
* L-Selenocystathionine <=> Selenohomocysteine. L-Selenocystathionine + H2O <=> Selenohomocysteine + Ammonia + Pyruvate (R04941, EC 4.4.1.13). Catalysed by cysteine-S-conjugate beta-lyase: DMT42_34345.
* Selenohomocysteine <=> L-Selenomethionine. Selenohomocysteine + 5-Methyltetrahydropteroyltri-L-glutamate <=> L-Selenomethionine + Tetrahydropteroyltri-L-glutamate (R09365, EC 2.1.1.13). Catalysed by 5-methyltetrahydrofolate--homocysteine methyltransferase: metH.
* L-Selenomethionine <=> Methaneselenol. L-Selenomethionine + H2O <=> Methaneselenol + Ammonia + 2-Oxobutanoate (R04770, EC 4.4.1.1, 4.4.1.11). Catalysed by cystathionine gamma-lyase: DMT42_19425; methionine-gamma-lyase: DMT42_05380.
* L-Selenomethionine <=> Selenomethionyl-tRNA(Met). ATP + L-Selenomethionine + tRNA(Met) <=> AMP + Diphosphate + Selenomethionyl-tRNA(Met) (R04773, EC 6.1.1.10). Catalysed by methionyl-tRNA synthetase: DMT42_20200.
* L-Selenocysteine <=> L-Selenocystathionine. O-Succinyl-L-homoserine + L-Selenocysteine <=> L-Selenocystathionine + Succinate (R04946, EC 2.5.1.48). Catalysed by cystathionine gamma-synthase: DMT42_24625.
* GA2 <=> Lactosylceramide. GA2 + H2O <=> Lactosylceramide + N-Acetyl-D-galactosamine (R03492, EC 3.2.1.52). Catalysed by hexosaminidase: DMT42_01885, DMT42_14675, DMT42_15430, DMT42_24190.
* 2',3'-Cyclic GMP <=> Guanosine 3'-phosphate. 2',3'-Cyclic GMP + H2O <=> Guanosine 3'-phosphate (R05135, EC 3.1.4.16). Catalysed by 2',3'-cyclic-nucleotide 2'-phosphodiesterase / 3'-nucleotidase: DMT42_09500.
* Guanosine 3'-phosphate <=> Guanosine. Guanosine 3'-phosphate + H2O <=> Guanosine + Orthophosphate (R02148, EC 3.1.3.6). Catalysed by 2',3'-cyclic-nucleotide 2'-phosphodiesterase / 3'-nucleotidase: DMT42_09500.
* trans-3-Chloroacrylic acid <=> trans-3-Chloroallyl aldehyde. trans-3-Chloroallyl aldehyde + H2O <=> trans-3-Chloroacrylic acid + 2 H+ (R05237, EC 1.2.1.3). Catalysed by aldehyde dehydrogenase (NAD+): DMT42_02990, DMT42_07615, DMT42_21690, DMT42_24460.
* trans-3-Chloroallyl aldehyde <=> trans-3-Chloro-2-propene-1-ol. trans-3-Chloro-2-propene-1-ol + NAD+ <=> trans-3-Chloroallyl aldehyde + NADH + H+ (R05233, EC 1.1.1.1). Catalysed by S-(hydroxymethyl)glutathione dehydrogenase / alcohol dehydrogenase: DMT42_07610.
* cis-3-Chloroacrylic acid <=> cis-3-Chloroallyl aldehyde. cis-3-Chloroallyl aldehyde + H2O <=> cis-3-Chloroacrylic acid + 2 H+ (R05238, EC 1.2.1.3). Catalysed by aldehyde dehydrogenase (NAD+): DMT42_02990, DMT42_07615, DMT42_21690, DMT42_24460.
* cis-3-Chloroallyl aldehyde <=> cis-3-Chloro-2-propene-1-ol. cis-3-Chloro-2-propene-1-ol + NAD+ <=> cis-3-Chloroallyl aldehyde + NADH + H+ (R05234, EC 1.1.1.1). Catalysed by S-(hydroxymethyl)glutathione dehydrogenase / alcohol dehydrogenase: DMT42_07610.
* Chloroacetic acid <=> Chloroacetaldehyde. Chloroacetaldehyde + NAD+ + H2O <=> Chloroacetic acid + NADH + H+ (R05286, EC 1.2.1.3). Catalysed by aldehyde dehydrogenase (NAD+): DMT42_02990, DMT42_07615, DMT42_21690, DMT42_24460.
* Chloroacetic acid <=> Glycolate. Chloroacetic acid + H2O <=> Glycolate + Hydrochloric acid (R05287, EC 3.8.1.3). Catalysed by haloacetate dehalogenase: DMT42_00680, DMT42_01870.
* Adipate semialdehyde <=> Adipate. Adipate semialdehyde + NADP+ + H2O <=> Adipate + NADPH + H+ (R05099, EC 1.2.1.4). Catalysed by NADP-dependent aldehyde dehydrogenase: DMT42_08595.
* cis-2-Chloro-4-carboxymethylenebut-2-en-1,4-olide <=> 2-Chloromaleylacetate. cis-2-Chloro-4-carboxymethylenebut-2-en-1,4-olide + H2O <=> 2-Chloromaleylacetate (R05511, EC 3.1.1.45). Catalysed by carboxymethylenebutenolidase: DMT42_02415.
* Cobalt-precorrin 3 <=> Cobalt-precorrin 4. Cobalt-precorrin 3 + S-Adenosyl-L-methionine <=> Cobalt-precorrin 4 + S-Adenosyl-L-homocysteine (R05809, EC 2.1.1.131). Catalysed by cobalt-precorrin 5A hydrolase / cobalt-factor III methyltransferase / precorrin-3B C17-methyltransferase: cobJ.
* L-Allothreonine <=> Glycine. L-Allothreonine <=> Glycine + Acetaldehyde (R06171, EC 4.1.2.48). Catalysed by threonine aldolase: DMT42_04505.
* (R)-Lipoate <=> Lipoyl-AMP. ATP + (R)-Lipoate <=> Diphosphate + Lipoyl-AMP (R07770, EC 6.3.1.20). Catalysed by lipoate---protein ligase: DMT42_31100.
* 4-Fluoromuconolactone <=> 2-Maleylacetate. 4-Fluoromuconolactone + H2O <=> 2-Maleylacetate + Hydrofluoric acid (R08121, EC 3.1.1.45). Catalysed by carboxymethylenebutenolidase: DMT42_02415.
* 1D-chiro-Inositol <=> 1-Keto-D-chiro-inositol. 1D-chiro-Inositol + NAD+ <=> 1-Keto-D-chiro-inositol + NADH + H+ (R09951, EC 1.1.1.369). Catalysed by myo-inositol 2-dehydrogenase / D-chiro-inositol 1-dehydrogenase: DMT42_03065, DMT42_30850, DMT42_32925.
* Linamarin <=> Acetone cyanohydrin. Linamarin + H2O <=> Acetone cyanohydrin + beta-D-Glucose (R10040, EC 3.2.1.21). Catalysed by beta-glucosidase: DMT42_27605, DMT42_28305, DMT42_28820; beta-glucosidase: DMT42_12995, DMT42_14800, DMT42_31815, DMT42_35445.
* (S)-2-Aminobutanoate <=> 2-Oxobutanoate. (S)-2-Aminobutanoate + 2-Oxoglutarate <=> 2-Oxobutanoate + L-Glutamate (R10991, EC 2.6.1.42). Catalysed by branched-chain amino acid aminotransferase: DMT42_06675, DMT42_27555.
* (S)-2-Aminobutanoate <=> gamma-L-Glutamyl-L-2-aminobutyrate. ATP + L-Glutamate + (S)-2-Aminobutanoate <=> ADP + Orthophosphate + gamma-L-Glutamyl-L-2-aminobutyrate (R10993, EC 6.3.2.2). Catalysed by glutamate---cysteine ligase: egtA.
* (R)-Lipoate <=> Enzyme N6-(lipoyl)lysine. ATP + (R)-Lipoate + [Lipoyl-carrier protein]-L-lysine <=> Protein N6-(lipoyl)lysine + AMP + Diphosphate (R11143, EC 6.3.1.20). Catalysed by lipoate---protein ligase: DMT42_31100.
* Isomaltose <=> D-Glucose. Isomaltose + H2O <=> alpha-D-Glucose + D-Glucose (R01718, EC 3.2.1.10). Catalysed by oligo-1,6-glucosidase: DMT42_03355.
* (R)-Lipoate <=> Lipoylprotein. ATP + (R)-Lipoate + Glycine cleavage system H <=> Lipoylprotein + AMP + Diphosphate (R12433, EC 6.3.1.20). Catalysed by lipoate---protein ligase: DMT42_31100.
* Dihydrolipoate <=> Dihydrolipoyl-AMP. ATP + Dihydrolipoate <=> Dihydrolipoyl-AMP + Diphosphate (R12434). Catalysed by lipoate---protein ligase: DMT42_31100.
* Daidzin <=> Daidzein. Daidzin + H2O <=> Daidzein + beta-D-Glucose (R13051, EC 3.2.1.21). Catalysed by beta-glucosidase: DMT42_27605, DMT42_28305, DMT42_28820; beta-glucosidase: DMT42_12995, DMT42_14800, DMT42_31815, DMT42_35445.
* Acyl-[acyl-carrier protein] + Malonyl-[acyl-carrier protein] <=> 3-Oxoacyl-[acyl-carrier protein] + CO2 + Acyl-carrier protein (R02768, EC 2.3.1.179). Catalysed by 3-oxoacyl-[acyl-carrier-protein] synthase II: fabF, DMT42_19770, DMT42_26510, DMT42_35890.

## Other genes on the map
* DMT42_16510: acyl-CoA desaturase [K00507; EC 1.14.19.1]
* atpB (DMT42_26620): F-type H+-transporting ATPase subunit a [K02108]
* DMT42_26640: F0F1 ATP synthase subunit alpha [K02111; EC 7.1.2.2, 7.2.2.1]
* atpD (DMT42_26650): F0F1 ATP synthase subunit beta [K02112; EC 7.1.2.2, 7.2.2.1]
* ctaD (DMT42_07895): cytochrome c oxidase subunit I [K02274; EC 7.1.1.9]
* ctaD (DMT42_10810): cytochrome c oxidase subunit I [K02274; EC 7.1.1.9]
* ctaD (DMT42_35040): cytochrome c oxidase subunit I [K02274; EC 7.1.1.9]
* ctaD (DMT42_35725): cytochrome c oxidase subunit I [K02274; EC 7.1.1.9]
* coxB (DMT42_10815): cytochrome c oxidase subunit II [K02275; EC 7.1.1.9]
* DMT42_10790: cytochrome B [K02276; EC 7.1.1.9]
* nagB (DMT42_26095): glucosamine-6-phosphate deaminase [K02564; EC 3.5.99.6]
* DMT42_10440: cell division protein [K03587; EC 3.4.16.4]
* DMT42_01210: FAD-dependent oxidoreductase [K03885; EC 1.6.5.9]
* DMT42_02620: NADH-quinone oxidoreductase subunit E [K03885; EC 1.6.5.9]
* DMT42_16240: NADH dehydrogenase FAD-containing subunit [K03885; EC 1.6.5.9]
* DMT42_18010: oxidoreductase [K03885; EC 1.6.5.9]
* DMT42_18510: FAD-dependent oxidoreductase [K03885; EC 1.6.5.9]
* DMT42_20545: oxidoreductase [K03885; EC 1.6.5.9]
* DMT42_31345: FAD-dependent oxidoreductase [K03885; EC 1.6.5.9]
* DMT42_10785: cystathionine beta-lyase [K03889; EC 7.1.1.8]
* DMT42_10780: ubiquinol-cytochrome C reductase [K03890; EC 7.1.1.8]
* DMT42_10090: ubiquinol-cytochrome c reductase cytochrome b subunit [K03891; EC 7.1.1.8]
* DMT42_10775: ubiquinol-cytochrome c reductase cytochrome b subunit [K03891; EC 7.1.1.8]
* DMT42_34900: ubiquinol-cytochrome c reductase cytochrome b subunit [K03891; EC 7.1.1.8]
* DMT42_35030: ubiquinol-cytochrome c reductase cytochrome b subunit [K03891; EC 7.1.1.8]
* DMT42_08620: penicillin-binding protein [K05364]
* DMT42_19890: penicillin-binding protein [K05364]
* DMT42_26465: penicillin-binding protein [K05364]
* DMT42_25050: penicillin-binding protein [K05366; EC 2.4.99.28, 3.4.16.4]
* mrdA (DMT42_13505): penicillin-binding protein 2 [K05515; EC 3.4.16.4]
* DMT42_03605: D-alanyl-D-alanine carboxypeptidase [K07258; EC 3.4.16.4]
* DMT42_17080: D-alanyl-D-alanine carboxypeptidase [K07258; EC 3.4.16.4]
* DMT42_20070: D-alanyl-D-alanine carboxypeptidase [K07258; EC 3.4.16.4]
* DMT42_24090: D-alanyl-D-alanine carboxypeptidase [K07258; EC 3.4.16.4]
* dacB (DMT42_21730): D-alanyl-D-alanine carboxypeptidase/D-alanyl-D-alanine-endopeptidase [K07259; EC 3.4.16.4, 3.4.21.-]
* DMT42_23760: hypothetical protein [K16937; EC 1.8.5.2]
* DMT42_11415: acid phosphatase [K21302; EC 3.1.3.64]
* DMT42_10805: cytochrome C oxidase subunit IV [K27109; EC 7.1.1.9]

## Modules complete in this genome
* Valine/isoleucine biosynthesis, pyruvate => valine / 2-oxobutanoate => isoleucine (M00019)
* Serine biosynthesis, glycerate-3P => serine (M00020)
* GABA (gamma-Aminobutyrate) shunt (M00027)
* C10-C20 isoprenoid biosynthesis, bacteria (M00364)
* C10-C20 isoprenoid biosynthesis, archaea (M00365)
* Histidine biosynthesis, PRPP => histidine (M00026)
* Ornithine biosynthesis, glutamate => ornithine (M00028)
* Methionine degradation (M00035)
* De novo purine biosynthesis, PRPP + glutamine => IMP (M00048)
* Adenine ribonucleotide biosynthesis, IMP => ADP,ATP (M00049)
* Guanine ribonucleotide biosynthesis, IMP => GDP,GTP (M00050)
* Pyrimidine ribonucleotide biosynthesis, UMP => UDP/UTP,CDP/CTP (M00052)
* Ectoine biosynthesis, aspartate => ectoine (M00033)
* Deoxyribonucleotide biosynthesis, ADP/GDP/CDP/UDP => dATP/dGTP/dCTP/dUTP (M00053)
* beta-Oxidation, acyl-CoA synthesis (M00086)
* Cysteine biosynthesis, homocysteine + serine => cysteine (M00338)
* NADH:quinone oxidoreductase, prokaryotes (M00144)
* Succinate dehydrogenase, prokaryotes (M00149)
* Citrate cycle, first carbon oxidation, oxaloacetate => 2-oxoglutarate (M00010)
* Citrate cycle, second carbon oxidation, 2-oxoglutarate => oxaloacetate (M00011)
* Pentose phosphate pathway (Pentose phosphate cycle) (M00004)
* PRPP biosynthesis, ribose-5P => PRPP (M00005)
* Pentose phosphate pathway, oxidative phase, glucose-6P => ribulose-5P (M00006)
* NAD biosynthesis, aspartate => quinolinate => NAD (M00115)
* Pantothenate biosynthesis, valine/L-aspartate => pantothenate (M00119)
* Pentose phosphate pathway, non-oxidative phase, fructose-6P => ribose-5P (M00007)
* Proline biosynthesis, glutamate => proline (M00015)
* Lysine biosynthesis, succinyl-DAP pathway, aspartate => lysine (M00016)
* Methionine biosynthesis, aspartate => homoserine => methionine (M00017)
* Threonine biosynthesis, aspartate => homoserine => threonine (M00018)
* Coenzyme A biosynthesis, pantothenate => CoA (M00120)
* Cobalamin biosynthesis, cobyrinate a,c-diamide => cobalamin (M00122)
* Biotin biosynthesis, pimeloyl-ACP/CoA => biotin (M00123)
* C5 isoprenoid biosynthesis, non-mevalonate pathway (M00096)
* Lycopene biosynthesis, geranylgeranyl-PP => lycopene (M00097)
* Assimilatory sulfate reduction, sulfate => H2S (M00176)
* Purine degradation, xanthine => urea (M00546)
* Cytochrome bc1 complex respiratory unit (M00151)
* Cytochrome c oxidase, prokaryotes (M00155)
* UDP-Glc biosynthesis, Glc => UDP-Glc (M00549)
* Glycine cleavage system (M00621)
* Galactose degradation, Leloir pathway, galactose => alpha-D-glucose-1P (M00632)
* UDP-Gal biosynthesis, Gal => UDP-Gal (M00554)
* Isoleucine biosynthesis, threonine => 2-oxobutanoate => isoleucine (M00570)
* F-type ATPase, prokaryotes and chloroplasts (M00157)
* Phosphate acetyltransferase-acetate kinase pathway, acetyl-CoA => acetate (M00579)
* Leucine biosynthesis, 2-oxoisovalerate => 2-oxoisocaproate (M00432)
* Fatty acid biosynthesis, elongation (M00083)
* CAM (Crassulacean acid metabolism), dark (M00168)
* Pyruvate oxidation, pyruvate => acetyl-CoA (M00307)
* beta-Oxidation (M00087)
* Phosphatidylethanolamine (PE) biosynthesis, PA => PS => PE (M00093)
* Arginine biosynthesis, ornithine => arginine (M00844)
* Siroheme biosynthesis, glutamyl-tRNA => siroheme (M00846)
* Lipoic acid biosynthesis, plants and bacteria, octanoyl-ACP => dihydrolipoyl-E2/H (M00881)
* Pyrimidine deoxyribonucleotide biosynthesis, UDP => dTTP (M00938)
* Proline degradation, proline => glutamate (M00970)
* Proline metabolism (M00972)
* Heme biosynthesis, bacteria, glutamyl-tRNA => coproporphyrin III => heme (M00926)
* UDP-GlcNAc biosynthesis, prokaryotes, Fru-6P => UDP-GlcNAc (M00909)
* Pyridoxal phosphate biosynthesis, R5P + glyceraldehyde-3P + glutamine => pyridoxal-P (M00916)
* Menaquinone biosynthesis, futalosine pathway (M00930)
* UDP-MurNAc biosynthesis, Fru-6P => UDP-MurNAc (M00995)
* Ornithine-ammonia cycle (M00978)
* GDP-Man biosynthesis, Fru-6P => GDP-Man (M01000)

## Related pathways
* Glycolysis / Gluconeogenesis; Citrate cycle (TCA cycle); Pentose phosphate pathway; Pentose and glucuronate interconversions; Fructose and mannose metabolism; Galactose metabolism; Ascorbate and aldarate metabolism; Fatty acid biosynthesis; Fatty acid degradation; Mycolic acid biosynthesis; Ubiquinone and other terpenoid-quinone biosynthesis; Oxidative phosphorylation; Arginine biosynthesis; Purine metabolism; Pyrimidine metabolism; Alanine, aspartate and glutamate metabolism; Tetracycline biosynthesis; Glycine, serine and threonine metabolism; Monobactam biosynthesis; Cysteine and methionine metabolism; Valine, leucine and isoleucine degradation; Valine, leucine and isoleucine biosynthesis; Lysine biosynthesis; Lysine degradation; Penicillin and cephalosporin biosynthesis; Arginine and proline metabolism; Carbapenem biosynthesis; Histidine metabolism; Tyrosine metabolism; Phenylalanine metabolism; Chlorocyclohexane and chlorobenzene degradation; Benzoate degradation; Fluorobenzoate degradation; Tryptophan metabolism; Phenylalanine, tyrosine and tryptophan biosynthesis; Novobiocin biosynthesis; Phenazine biosynthesis; beta-Alanine metabolism; Taurine and hypotaurine metabolism; Phosphonate and phosphinate metabolism; Selenocompound metabolism; Cyanoamino acid metabolism; D-Amino acid metabolism; Glutathione metabolism; Starch and sucrose metabolism; Other glycan degradation; Other types of O-glycan biosynthesis; Mannose type O-glycan biosynthesis; Amino sugar and nucleotide sugar metabolism; Streptomycin biosynthesis; Polyketide sugar unit biosynthesis; Acarbose and validamycin biosynthesis; Lipopolysaccharide biosynthesis; O-Antigen nucleotide sugar biosynthesis; O-Antigen repeat unit biosynthesis; Exopolysaccharide biosynthesis; Peptidoglycan biosynthesis; Teichoic acid biosynthesis; Glycerolipid metabolism; Inositol phosphate metabolism; Glycerophospholipid metabolism; Ether lipid metabolism; alpha-Linolenic acid metabolism; Sphingolipid metabolism; Pyruvate metabolism; Xylene degradation; Toluene degradation; Chloroalkane and chloroalkene degradation; Naphthalene degradation; Aminobenzoate degradation; Glyoxylate and dicarboxylate metabolism; Nitrotoluene degradation; Propanoate metabolism; Styrene degradation; Butanoate metabolism; C5-Branched dibasic acid metabolism; One carbon pool by folate; Methane metabolism; Carbon fixation by Calvin cycle; Other carbon fixation pathways; Thiamine metabolism; Riboflavin metabolism; Vitamin B6 metabolism; Nicotinate and nicotinamide metabolism; Pantothenate and CoA biosynthesis; Biotin metabolism; Lipoic acid metabolism; Folate biosynthesis; Porphyrin metabolism; Terpenoid backbone biosynthesis; Carotenoid biosynthesis; Pinene, camphor and geraniol degradation; Sesquiterpenoid and triterpenoid biosynthesis; Nitrogen metabolism; Sulfur metabolism; Caprolactam degradation; Degradation of flavonoids; Steroid degradation; Biosynthesis of various antibiotics; Biosynthesis of various plant secondary metabolites; Biosynthesis of unsaturated fatty acids; Biosynthesis of type II polyketide backbone; Biosynthesis of type II polyketide products; Biosynthesis of enediyne antibiotics
